KBase model GCF_000484535.1: Lipopolysaccharide Biosynthesis / Recycling
Organism: Gloeobacter kilaueensis JS1
10 reactions.
The model file names no subsystems; reactions are grouped by the subsystem or pathway that their identifiers have in BiGG, VMH, KEGG or MetaCyc, so a group may be only a fragment of its pathway.

1. LPS heptose kinase I (LPS core synthesis) (rxn08708_c0)
   ATP + heptosyl-heptosyl-kdo2-lipidA -> ADP + 4 H+ + phospho-heptosyl-heptosyl-kdo2-lipidA  (cytosol)

2. heptosyltransferase III (LPS core synthesis) (rxn08712_c0)
   ADP-L-glycero-D-manno-heptose + phospho-heptosyl-heptosyl-kdo2-lipidA -> ADP + heptosyl-phospho-heptosyl-heptosyl-kdo2-lipidA  (cytosol)

3. LPS heptose kinase II (LPS core synthesis) (rxn08709_c0)
   ATP + heptosyl-phospho-heptosyl-heptosyl-kdo2-lipidA -> ADP + H+ + phospho-heptosyl-phospho-heptosyl-heptosyl-kdo2-lipidA  (cytosol)

4. 3-deoxy-D-manno-octulosonic acid transferase III (LPS core biosynthesis) (rxn08954_c0)
   CMP-KDO + phospho-heptosyl-phospho-heptosyl-heptosyl-kdo2-lipidA -> CMP + H+ + kdo-phospho-heptosyl-phospho-heptosyl-heptosyl-kdo2-lipidA  (cytosol)

5. rhamnosyltransferase I (LPS core biosynthesis) (rxn09225_c0)
   4 H+ + dTDP-rhamnose + kdo-phospho-heptosyl-phospho-heptosyl-heptosyl-kdo2-lipidA -> dTDP + inner core oligosaccharide lipid A  (cytosol)

6. glucosyltransferase I (LPS core synthesis) (rxn08618_c0)
   UDP-glucose + inner core oligosaccharide lipid A -> UDP + 4 H+ + glucosyl-inner core oligosaccharide lipid A  (cytosol)

7. galactosyltransferase I (LPS core synthesis) (rxn08583_c0)
   UDP-glucose + glucosyl-inner core oligosaccharide lipid A -> UDP + galactosyl-glucosyl-inner core oligosaccharide lipid A  (cytosol)

8. glucosyltransferase II (LPS core synthesis) (rxn08619_c0)
   UDP-glucose + galactosyl-glucosyl-inner core oligosaccharide lipid A -> UDP + glucosyl-galactosyl-glucosyl-inner core oligosaccharide lipid A  (cytosol)

9. glucosyltransferase III (LPS core synthesis) (rxn08620_c0)
   UDP-glucose + glucosyl-galactosyl-glucosyl-inner core oligosaccharide lipid A -> UDP + glucosyl-glucosyl-galactosyl-glucosyl-inner core oligosaccharide lipid A  (cytosol)

10. heptosyltransferase IV (LPS core synthesis) (rxn08713_c0)
   ADP-L-glycero-D-manno-heptose + glucosyl-glucosyl-galactosyl-glucosyl-inner core oligosaccharide lipid A -> ADP + core oligosaccharide lipid A  (cytosol)